Histidine metabolism in Lacticaseibacillus paracasei subsp. paracasei Lpp189
Subsystem of Lactobacillus paracasei subsp. paracasei Lpp189 (Tjmoutinho/Lactobacillus), a genome-scale metabolic model of Lacticaseibacillus paracasei subsp. paracasei Lpp189. It holds 15 reactions and 15 genes.
The model file names no subsystems; reactions are grouped by the subsystem or pathway that their identifiers have in BiGG, VMH, KEGG or MetaCyc, so a group may be only a fragment of its pathway.

1. 5-Amino-2-oxopentanoate:2-oxoglutarate aminotransferase (rxn02320_c), EC 2.6.1.9
   2-Oxoglutarate + L-histidinol-phosphate <=> L-Glutamate + imidazole acetol-phosphate  (cytosol)
   Genes: 1256203_._3_._peg_._1454 or 1256203_._3_._peg_._2941

2. N-Formyl-L-glutamate amidohydrolase (rxn00375_c), EC 3.5.1.68
   H2O + N-Formyl-L-glutamate <=> L-Glutamate + Formate  (cytosol)
   Genes: 1256203_._3_._peg_._1020

3. N-Formimino-L-glutamate formiminohydrolase (rxn01639_c), EC 3.5.3.8
   L-Glutamate + Formamide => H2O + N-Formimino-L-glutamate  (cytosol)
   Genes: 1256203_._3_._peg_._2236

4. 5-Formiminotetrahydrofolate:L-glutamate N-formiminotransferase (rxn01641_c), EC 2.1.2.5
   L-Glutamate + 5-Formiminotetrahydrofolate <=> Tetrahydrofolate + N-Formimino-L-glutamate  (cytosol)
   Genes: 1256203_._3_._peg_._2039

5. N-Formyl-L-aspartate amidohydrolase (rxn00376_c), EC 3.5.1.15, 3.5.1.8
   H2O + N-Formyl-L-aspartate <=> L-Aspartate + Formate  (cytosol)
   Genes: 1256203_._3_._peg_._2413

6. 1-(5-phospho-D-ribosyl)-ATP:diphosphate phospho-alpha-D-ribosyl-transferase (rxn00789_c), EC 2.4.2.17
   ATP + PRPP => PPi + H+ + Phosphoribosyl-ATP  (cytosol)
   Genes: 1256203_._3_._peg_._1455

7. Phosphoribosyl-ATP pyrophosphohydrolase (rxn02834_c), EC 3.6.1.31
   H2O + Phosphoribosyl-ATP => PPi + 2 H+ + Phosphoribosyl-AMP  (cytosol)
   Genes: 1256203_._3_._peg_._2610 and 1256203_._3_._peg_._2611

8. 1-(5-phospho-D-ribosyl)-AMP 1,6-hydrolase (rxn02835_c), EC 3.5.4.19
   H2O + Phosphoribosyl-AMP <=> phosphoribosylformiminoaicar-phosphate  (cytosol)
   Genes: 1256203_._3_._peg_._2610 and 1256203_._3_._peg_._2611

9. N-(5'-Phospho-D-ribosylformimino)-5-amino-1- (5''-phospho-D-ribosyl)-4-imidazolecarboxamide ketol-isomerase (rxn03175_c), EC 5.3.1.16
   H+ + phosphoribosylformiminoaicar-phosphate <=> phosphoribulosylformimino-AICAR-phosphate  (cytosol)
   Genes: 1256203_._3_._peg_._2613

10. Imidazole-glycerol-3-phosphate synthase (rxn03135_c), EC 2.4.2.-, 4.1.3.-, 4.3.2.10
   L-Glutamine + phosphoribulosylformimino-AICAR-phosphate => L-Glutamate + 2 H+ + D-erythro-imidazol-glycerol-phosphate + AICAR  (cytosol)
   Genes: 1256203_._3_._peg_._2612

11. D-erythro-1-(Imidazol-4-yl)glycerol 3-phosphate hydro-lyase (rxn02473_c), EC 4.2.1.19
   D-erythro-imidazol-glycerol-phosphate => H2O + imidazole acetol-phosphate  (cytosol)
   Genes: 1256203_._3_._peg_._2615

12. L-Histidinol-phosphate phosphohydrolase (rxn02160_c), EC 3.1.3.15
   H2O + L-histidinol-phosphate => Phosphate + L-Histidinol  (cytosol)
   Genes: 1256203_._3_._peg_._785

13. L-Histidinol:NAD+ oxidoreductase (rxn02159_c), EC 1.1.1.23
   NAD + L-Histidinol <=> NADH + H+ + L-Histidinal  (cytosol)
   Genes: 1256203_._3_._peg_._2616 or 1256203_._3_._peg_._2616

14. L-Histidinal:NAD+ oxidoreductase (rxn00863_c), EC 1.1.1.23
   H2O + NAD + L-Histidinal => NADH + 2 H+ + L-Histidine  (cytosol)
   Genes: 1256203_._3_._peg_._2616 or 1256203_._3_._peg_._2616

15. beta-Alanyl-N(pai)-methyl-L-histidine hydrolase (rxn02353_c), EC 3.4.13.20, 3.4.13.5
   H2O + Anserine <=> beta-Alanine + 1-Methylhistidine  (cytosol)
   Genes: 1256203_._3_._peg_._555